Cardiolipin Biosynthesis CL(8:0/10:0/15:0/i-17:0) (SMP0226288)

Organism: Homo sapiens
Category: Metabolite Pathway / Metabolic

Description:
Cardiolipin (CL) is an important component of the inner mitochondrial membrane where it constitutes about 20% of the total lipid composition. It is essential for the optimal function of numerous enzymes that are involved in mitochondrial energy metabolism (Wikipedia). Cardiolipin biosynthesis occurs mainly in the mitochondria, but there also exists an alternative synthesis route for CDP-diacylglycerol that takes place in the endoplasmic reticulum. This second route may supplement this pathway. All membrane-localized enzymes are coloured dark green in the image. First, dihydroxyacetone phosphate (or glycerone phosphate) from glycolysis is used by the cytosolic enzyme glycerol-3-phosphate dehydrogenase [NAD(+)] to synthesize sn-glycerol 3-phosphate. Second, the mitochondrial outer membrane enzyme glycerol-3-phosphate acyltransferase esterifies an acyl-group to the sn-1 position of sn-glycerol 3-phosphate to form 1-acyl-sn-glycerol 3-phosphate (lysophosphatidic acid or LPA). Third, the enzyme 1-acyl-sn-glycerol-3-phosphate acyltransferase converts LPA into phosphatidic acid (PA or 1,2-diacyl-sn-glycerol 3-phosphate) by esterifying an acyl-group to the sn-2 position of the glycerol backbone. PA is then transferred to the inner mitochondrial membrane to continue cardiolipin synthesis. Fourth, magnesium-dependent phosphatidate cytidylyltransferase catalyzes the conversion of PA into CDP-diacylglycerol. Fifth, CDP-diacylglycerol--glycerol-3-phosphate 3-phosphatidyltransferase synthesizes phosphatidylglycerophosphate (PGP). Sixth, phosphatidylglycerophosphatase and protein-tyrosine phosphatase dephosphorylates PGP to form phosphatidylglycerol (PG). Last, cardiolipin synthase catalyzes the synthesis of cardiolipin by transferring a phosphatidyl group from a second CDP-diacylglycerol to PG. It requires a divalent metal cation cofactor.

Reactions among these elements:
1. Dihydroxyacetone phosphate + NADH => Glycerol 3-phosphate + NAD; catalyst: Glycerol-3-phosphate dehydrogenase [NAD(+)], cytoplasmic (GPD1)
2. Octanoyl-CoA + Glycerol 3-phosphate => Coenzyme A + LysoPA(8:0/0:0); catalyst: Glycerol-3-phosphate acyltransferase (GPAM)

Proteins:
Glycerol-3-phosphate dehydrogenase [NAD(+)], cytoplasmic (GPD1, P21695); 1-Acyl-sn-glycerol-3-phosphate acyltransferase epsilon (AGPAT5, Q9NUQ2); Phosphatidate cytidylyltransferase 2 (CDS2, O95674); CDP-diacylglycerol--glycerol-3-phosphate 3-phosphatidyltransferase, mitochondrial (PGS1, Q32NB8); Phosphatidylglycerophosphatase and protein-tyrosine phosphatase 1 (PTPMT1, Q8WUK0); Cardiolipin synthase (CRLS1, Q9UJA2); Glycerol-3-phosphate acyltransferase

Genes in the diagram:
GPAM

Metabolites:
Coenzyme A; Cytidine monophosphate; Cytidine triphosphate; Decanoyl-CoA; Dihydroxyacetone phosphate; Glycerol 3-phosphate; Hydrogen Ion; LysoPA(8:0/0:0); NAD; NADH; Octanoyl-CoA; PA(8:0/10:0); PG(16:0/16:0); Phosphate; Pyrophosphate; Water

References:
PMID 16678169, PMID 21173190, PMID 22409430, PMID 18238778, PMID 16460752, PMID 24549054, PMID 7772607, PMID 14702039, PMID 17974005